1496.5981.PATRIC.KEGGprot.bhi (csbl/cdifficile_diet_interactions): Chloroalkane and chloroalkene degradation
Organism: an organism or community that the file does not name
7 reactions and 11 genes.
The model file names no subsystems; reactions are grouped by the subsystem or pathway that their identifiers have in BiGG, VMH, KEGG or MetaCyc, so a group may be only a fragment of its pathway.
Identifiers like cdc:CD196_2070 are KEGG genes, often of other species, which seem to stand in for this genome's matching genes.

- 2-Chloroethanal + H2O + NAD <=> Chloroacetic acid + NADH + 2 H+ in the cytosol. Chloroacetaldehyde:NAD+ oxidoreductase (EC 1.2.1.-, 1.2.1.3), encoded by cdc:CD196_2070.
- cis-3-Chloro-2-propene-1-ol + NAD <=> NADH + H+ + cis-3-Chloroallyl aldehyde in the cytosol. cis-3-Chloro-2-propene-1-ol:NAD+ oxidoreductase (EC 1.1.1.1), encoded by pdc:CDIF630_03291 or toc:Toce_0214 or pdc:CDIF630_03250 or cdf:CD630_03340 or pfu:PF0075.
- cis-3-Chloroallyl aldehyde + H2O => cis-3-Chloroacrylic acid + 3 H+ in the cytosol. rxn06890 (EC 1.2.1.3), encoded by cdc:CD196_2070.
- PCE + H+ <=> TCE + Cl- in the cytosol. rxn03790 (EC 1.97.1.8), encoded by shal:SHALO_1495.
- TCE + H+ <=> cis-1,2-Dichloroethene + Cl- in the cytosol. rxn03792 (EC 1.97.1.8), encoded by shal:SHALO_1495.
- H+ + TCE <=> trans-1,2-Dichloroethene + Cl- in the cytosol. rxn03791 (EC 1.97.1.8), encoded by shal:SHALO_1495.
- Ethyne + H2O + ATP + H+ + Reducedferredoxin <=> Ethylene + ADP + Phosphate + Oxidizedferredoxin in the cytosol. Reduced Ferredoxin:Acetylene Oxidoreductase (Atp-Hydrolysing) (EC 1.18.6.1), encoded by roc:HF520_04235 or ceu:A7L45_06260 or mzi:HWN40_01995 or ava:Ava_4029.